Sulfur cycle - Mogibacterium diversum
KEGG pathway mdv01320
Organism: Mogibacterium diversum (Prokaryotes > Bacteria > Clostridia > Mogibacterium)
Projected from a reference pathway through KEGG orthologs, so not all of it need apply to this organism.
Class: Pathway map

Sulfur is one of the six most common chemical elements CHNOPS that constitute living organisms. This map shows a biogeochemical cycle of sulfur compounds and how different microorganisms are responsible for chemical transformations under different environments including atmospheric, hydrospheric and lithospheric environments. Details of chemical reactions and responsible enzymes are shown in map00920 for Sulfur metabolism. Here chemical transformations are represented by KEGG modules, including sulfur reduction from elemental sulfur to hydrogen sulfide by sulfur-reducing bacteria and archaea, sulfide oxidation from hydrogen sulfide to elemental sulfur by sulfur-oxidizing phototrophs, sulfur oxidataion from thiosulfate to sulfate by sulfur-oxidizing chemotrophs, dissimilatory sulfate reduction by sulfate-reducing bacteria and archaea, and assimilatory sulfate reduction by both prokaryotes and eukaryotes excluding animals.

Reactions
Hydrogen sulfide => L-Cysteine. O-Acetyl-L-serine + Hydrogen sulfide <=> L-Cysteine + Acetate (R00897, EC 2.5.1.47). Catalysed by cysteine synthase: cysK (C5Q96_00050).

Modules complete in this genome
Cysteine biosynthesis, serine => cysteine (M00021)
